Cardiolipin Biosynthesis CL(a-13:0/14:0/21:0/a-25:0) (SMP0230668)

Organism: Homo sapiens
Category: Metabolite Pathway / Metabolic

Description
Cardiolipin (CL) is an important component of the inner mitochondrial membrane where it constitutes about 20% of the total lipid composition. It is essential for the optimal function of numerous enzymes that are involved in mitochondrial energy metabolism (Wikipedia). Cardiolipin biosynthesis occurs mainly in the mitochondria, but there also exists an alternative synthesis route for CDP-diacylglycerol that takes place in the endoplasmic reticulum. This second route may supplement this pathway. All membrane-localized enzymes are coloured dark green in the image. First, dihydroxyacetone phosphate (or glycerone phosphate) from glycolysis is used by the cytosolic enzyme glycerol-3-phosphate dehydrogenase [NAD(+)] to synthesize sn-glycerol 3-phosphate. Second, the mitochondrial outer membrane enzyme glycerol-3-phosphate acyltransferase esterifies an acyl-group to the sn-1 position of sn-glycerol 3-phosphate to form 1-acyl-sn-glycerol 3-phosphate (lysophosphatidic acid or LPA). Third, the enzyme 1-acyl-sn-glycerol-3-phosphate acyltransferase converts LPA into phosphatidic acid (PA or 1,2-diacyl-sn-glycerol 3-phosphate) by esterifying an acyl-group to the sn-2 position of the glycerol backbone. PA is then transferred to the inner mitochondrial membrane to continue cardiolipin synthesis. Fourth, magnesium-dependent phosphatidate cytidylyltransferase catalyzes the conversion of PA into CDP-diacylglycerol. Fifth, CDP-diacylglycerol--glycerol-3-phosphate 3-phosphatidyltransferase synthesizes phosphatidylglycerophosphate (PGP). Sixth, phosphatidylglycerophosphatase and protein-tyrosine phosphatase dephosphorylates PGP to form phosphatidylglycerol (PG). Last, cardiolipin synthase catalyzes the synthesis of cardiolipin by transferring a phosphatidyl group from a second CDP-diacylglycerol to PG. It requires a divalent metal cation cofactor.

Proteins
Glycerol-3-phosphate dehydrogenase [NAD(+)], cytoplasmic (GPD1, P21695); 1-Acyl-sn-glycerol-3-phosphate acyltransferase epsilon (AGPAT5, Q9NUQ2); Phosphatidate cytidylyltransferase 2 (CDS2, O95674); CDP-diacylglycerol--glycerol-3-phosphate 3-phosphatidyltransferase, mitochondrial (PGS1, Q32NB8); Phosphatidylglycerophosphatase and protein-tyrosine phosphatase 1 (PTPMT1, Q8WUK0); Cardiolipin synthase (CRLS1, Q9UJA2); Glycerol-3-phosphate acyltransferase

Genes in the diagram
GPAM

Metabolites
Anteisotridecanoyl-CoA; Coenzyme A; Cytidine monophosphate; Cytidine triphosphate; Dihydroxyacetone phosphate; Glycerol 3-phosphate; Hydrogen Ion; LysoPA(a-13:0/0:0); NAD; NADH; PG(16:0/16:0); Phosphate; Pyrophosphate; Tetradecanoyl-CoA ; Water

Reactions among these elements
1. Dihydroxyacetone phosphate + NADH => Glycerol 3-phosphate + NAD; enzyme: Glycerol-3-phosphate dehydrogenase [NAD(+)], cytoplasmic (GPD1)
2. Anteisotridecanoyl-CoA + Glycerol 3-phosphate => Coenzyme A + LysoPA(a-13:0/0:0); enzyme: Glycerol-3-phosphate acyltransferase (GPAM)

References
PMID 16678169, PMID 21173190, PMID 22409430, PMID 18238778, PMID 16460752, PMID 24549054, PMID 7772607, PMID 14702039, PMID 17974005